AGORA2 Staphylococcus epidermidis VCU123: Cholesterol metabolism
Organism: Staphylococcus epidermidis VCU123
4 reactions and 4 genes.

- Dimethylallyl diphosphate + Isopentenyl diphosphate -> Geranyl diphosphate + Diphosphate in the cytosol. Dimethylallyltranstransferase (EC 2.5.1.1), encoded by unknown genes and SEVCU123_RS06750. Rhea 22411; KEGG R01658; MetaNetX MNXR97512.
- Geranyl diphosphate + Isopentenyl diphosphate -> Farnesyl diphosphate + Diphosphate in the cytosol. Geranyltranstransferase (EC 2.5.1.10), encoded by unknown genes and SEVCU123_RS06750) or SEVCU123_RS06750. Rhea 19364; KEGG R02003; MetaNetX MNXR99634.
- Farnesyl diphosphate + Isopentenyl diphosphate -> 2-trans,6-trans,10-trans-geranylgeranyl diphosphate(3-) + Diphosphate in the cytosol. Farnesyltranstransferase (EC 2.5.1.29), encoded by SEVCU123_RS06550 or SEVCU123_RS06560. MetaNetX MNXR55435.
- Farnesyl diphosphate + Isopentenyl diphosphate -> Diphosphate + trans,trans,cis-Geranylgeranyl diphosphate in the cytosol. Farnesyltranstransferase (Trans, Trans, Cis-Geranylgeranyl Diphosphate-Generating) (EC 2.5.1.-), encoded by SEVCU123_RS05395. MetaNetX MNXR99666.